Fatty acid biosynthesis in Sinorhizobium fredii USDA 257
Subsystem of Path2Models BMID000000142285, a genome-scale metabolic model of Sinorhizobium fredii USDA 257. It holds 43 reactions and 28 genes.
The model assigns no subsystems; reactions are grouped by the KEGG pathway of their KEGG reaction, so a group may be only a fragment of its pathway. Arrows are two-way because the pipeline did not curate directions.

reaction | equation | compartment | EC | gene rule | PMID
R07765 | H(+) + NADH(2-) + (2E)-Octadecenoyl-[acp] <-> Octadecanoyl-[acyl-carrier protein] + NAD(+) | intracellular | 1.3.1.93 | USDA257_c06130 or USDA257_c10550 or USDA257_c60870 | -
Hexadecanoyl-[acyl-carrier protein]:malonyl-CoA C-acyltransferase(decarboxylating, oxoacyl- and enoyl-reducing) | H(+) + NADH(2-) + trans-Hexadec-2-enoyl-[acp] <-> NAD(+) + palmitoyl-[acyl-carrier protein] | intracellular | 1.3.1.9, 2.3.1.86 | USDA257_c06130 or USDA257_c10550 or USDA257_c60870 | -
R07762 | CO(2) + 3-Oxostearoyl-[acp] + holo-[acyl-carrier protein] <-> carboxyacetyl-[acyl-carrier protein] + palmitoyl-[acyl-carrier protein] | intracellular | 2.3.1.179, 2.3.1.199, 2.3.1.41 | USDA257_c08670 or USDA257_c20190 or USDA257_c42180 or USDA257_c42190 or USDA257_c28490 or USDA257_c60880 | -
Hexadecanoyl-[acyl-carrier protein:malonyl-CoA C-acyltransferase(decarboxylating, oxoacyl- and enoyl-reducing and thioester-hydrolysing) | H(+) + trans-Hexadec-2-enoyl-[acp] + NADPH <-> NADP(+) + palmitoyl-[acyl-carrier protein] | intracellular | 1.3.1.10, 2.3.1.85 | USDA257_c06130 or USDA257_c10550 or USDA257_c60870 | -
R07763 | H(+) + 3-Oxostearoyl-[acp] + NADPH <-> 3-Hydroxyoctadecanoyl-[acp] + NADP(+) | intracellular | 1.1.1.100 | USDA257_c08650 or USDA257_c10230 or USDA257_c17520 or USDA257_c20310 or USDA257_c29550 or USDA257_c55410 | -
R07764 | H2O + (2E)-Octadecenoyl-[acp] <-> 3-Hydroxyoctadecanoyl-[acp] | intracellular | 4.2.1.134 | USDA257_c35440 or USDA257_c42200 | -
(3R)-3-Hydroxypalmitoyl-[acyl-carrier-protein]:NADP+ oxidoreductase | H(+) + 3-oxopalmitoyl-[acyl-carrier protein] + NADPH <-> (3R)-3-Hydroxypalmitoyl-[acyl-carrier protein] + NADP(+) | intracellular | 1.1.1.100, 2.3.1.85, 2.3.1.86 | USDA257_c08650 or USDA257_c10230 or USDA257_c17520 or USDA257_c20310 or USDA257_c29550 or USDA257_c55410 | -
(3R)-3-Hydroxypalmitoyl-[acyl-carrier-protein] hydro-lyase | H2O + trans-Hexadec-2-enoyl-[acp] <-> (3R)-3-Hydroxypalmitoyl-[acyl-carrier protein] | intracellular | 2.3.1.85, 2.3.1.86, 4.2.1.59, 4.2.1.61 | USDA257_c35440 or USDA257_c42200 or USDA257_c60890 | -
(3R)-3-Hydroxytetradecanoyl-[acyl-carrier-protein]:NADP+ oxidoreductase | H(+) + 3-Oxotetradecanoyl-[acp] + NADPH <-> (3R)-3-Hydroxytetradecanoyl-[acyl-carrier protein] + NADP(+) | intracellular | 1.1.1.100, 2.3.1.85, 2.3.1.86 | USDA257_c08650 or USDA257_c10230 or USDA257_c17520 or USDA257_c20310 or USDA257_c29550 or USDA257_c55410 | -
(3R)-3-Hydroxypalmitoyl-[acyl-carrier-protein] hydro-lyase | H2O + trans-Tetradec-2-enoyl-[acp] <-> (3R)-3-Hydroxytetradecanoyl-[acyl-carrier protein] | intracellular | 2.3.1.85, 2.3.1.86, 4.2.1.59, 4.2.1.61 | USDA257_c35440 or USDA257_c42200 or USDA257_c60890 | -
(3R)-3-Hydroxydodecanoyl-[acyl-carrier-protein]:NADP+ oxidoreductase | H(+) + 3-Oxododecanoyl-[acp] + NADPH <-> (R)-3-Hydroxydodecanoyl-[acp] + NADP(+) | intracellular | 1.1.1.100, 2.3.1.85, 2.3.1.86 | USDA257_c08650 or USDA257_c10230 or USDA257_c17520 or USDA257_c20310 or USDA257_c29550 or USDA257_c55410 | -
(3R)-3-Hydroxybutanoyl-[acyl-carrier-protein] hydro-lyase | H2O + trans-Dodec-2-enoyl-[acp] <-> (R)-3-Hydroxydodecanoyl-[acp] | intracellular | 2.3.1.85, 2.3.1.86, 4.2.1.58, 4.2.1.59, 4.2.1.60, 4.2.1.61 | USDA257_c35440 or USDA257_c42200 or USDA257_c60890 | -
(3R)-3-Hydroxydecanoyl-[acyl-carrier-protein]:NADP+ oxidoreductase | H(+) + 3-Oxodecanoyl-[acp] + NADPH <-> (3R)-3-Hydroxydecanoyl-[acyl-carrier protein] + NADP(+) | intracellular | 1.1.1.100, 2.3.1.85, 2.3.1.86 | USDA257_c08650 or USDA257_c10230 or USDA257_c17520 or USDA257_c20310 or USDA257_c29550 or USDA257_c55410 | -
(3R)-3-Hydroxybutanoyl-[acyl-carrier-protein] hydro-lyase | H2O + trans-Dec-2-enoyl-[acp] <-> (3R)-3-Hydroxydecanoyl-[acyl-carrier protein] | intracellular | 2.3.1.85, 2.3.1.86, 4.2.1.58, 4.2.1.59, 4.2.1.60, 4.2.1.61 | USDA257_c35440 or USDA257_c42200 or USDA257_c60890 | -
(3R)-3-Hydroxyoctanoyl-[acyl-carrier-protein]:NADP+ oxidoreductase | H(+) + 3-Oxooctanoyl-[acp] + NADPH <-> (3R)-3-Hydroxyoctanoyl-[acyl-carrier protein] + NADP(+) | intracellular | 1.1.1.100, 2.3.1.85, 2.3.1.86 | USDA257_c08650 or USDA257_c10230 or USDA257_c17520 or USDA257_c20310 or USDA257_c29550 or USDA257_c55410 | -
(3R)-3-Hydroxybutanoyl-[acyl-carrier-protein] hydro-lyase | H2O + trans-Oct-2-enoyl-[acp] <-> (3R)-3-Hydroxyoctanoyl-[acyl-carrier protein] | intracellular | 2.3.1.85, 2.3.1.86, 4.2.1.58, 4.2.1.59, 4.2.1.61 | USDA257_c35440 or USDA257_c42200 or USDA257_c60890 | -
(3R)-3-Hydroxyhexanoyl-[acyl-carrier-protein]:NADP+ oxidoreductase | H(+) + 3-Oxohexanoyl-[acp] + NADPH <-> (R)-3-Hydroxyhexanoyl-[acp] + NADP(+) | intracellular | 1.1.1.100, 2.3.1.85, 2.3.1.86 | USDA257_c08650 or USDA257_c10230 or USDA257_c17520 or USDA257_c20310 or USDA257_c29550 or USDA257_c55410 | -
(3R)-3-Hydroxybutanoyl-[acyl-carrier-protein] hydro-lyase | H2O + trans-Hex-2-enoyl-[acp] <-> (R)-3-Hydroxyhexanoyl-[acp] | intracellular | 2.3.1.85, 2.3.1.86, 4.2.1.58, 4.2.1.59 | USDA257_c35440 or USDA257_c42200 or USDA257_c60890 | -
(3R)-3-Hydroxybutanoyl-[acyl-carrier protein]:NADP+ oxidoreductase | H(+) + acetoacetyl-[acyl-carrier protein] + NADPH <-> NADP(+) + (3R)-3-Hydroxybutanoyl-[acyl-carrier protein] | intracellular | 1.1.1.100, 2.3.1.85, 2.3.1.86 | USDA257_c08650 or USDA257_c10230 or USDA257_c17520 or USDA257_c20310 or USDA257_c29550 or USDA257_c55410 | -
(3R)-3-Hydroxybutanoyl-[acyl-carrier-protein] hydro-lyase | H2O + But-2-enoyl-[acyl-carrier protein] <-> (3R)-3-Hydroxybutanoyl-[acyl-carrier protein] | intracellular | 4.2.1.58, 4.2.1.59 | USDA257_c35440 or USDA257_c42200 or USDA257_c60890 | -
Tetradecanoyl-[acyl-carrier protein]:malonyl-CoA C-acyltransferase(decarboxylating, oxoacyl- and enoyl-reducing and thioester-hydrolysing) | H(+) + trans-Tetradec-2-enoyl-[acp] + NADPH <-> NADP(+) + myristoyl-[acyl-carrier protein] | intracellular | 1.3.1.10, 2.3.1.85 | USDA257_c06130 or USDA257_c10550 or USDA257_c60870 | -
Tetradecanoyl-[acyl-carrier protein]:malonyl-[acyl-carrier-protein] C-acyltransferase (decarboxylating) | CO(2) + 3-oxopalmitoyl-[acyl-carrier protein] + holo-[acyl-carrier protein] <-> carboxyacetyl-[acyl-carrier protein] + myristoyl-[acyl-carrier protein] | intracellular | 2.3.1.179, 2.3.1.180, 2.3.1.41, 2.3.1.85, 2.3.1.86 | USDA257_c08670 or USDA257_c20190 or USDA257_c42180 or USDA257_c42190 or USDA257_c28490 or USDA257_c60880 | -
Acyl-[acyl-carrier-protein]:malonyl-[acyl-carrier-protein] C-acyltransferase (decarboxylating) | acetyl-[acyl-carrier protein] + carboxyacetyl-[acyl-carrier protein] <-> acetoacetyl-[acyl-carrier protein] + CO(2) + holo-[acyl-carrier protein] | intracellular | 2.3.1.179, 2.3.1.180, 2.3.1.41, 2.3.1.85, 2.3.1.86 | USDA257_c09470 or USDA257_c49390 or USDA257_c28490 or USDA257_c60880 or USDA257_c08670 or USDA257_c20190 or USDA257_c42180 or USDA257_c42190 | -
acetyl-CoA:[acyl-carrier-protein] S-acetyltransferase | CoA + acetyl-[acyl-carrier protein] <-> acetyl-CoA(4-) + holo-[acyl-carrier protein] | intracellular | 2.3.1.179, 2.3.1.180, 2.3.1.38, 2.3.1.41, 2.3.1.85, 2.3.1.86 | USDA257_c09470 or USDA257_c49390 | -
dodecanoyl-[acyl-carrier-protein]:malonyl-[acyl-carrier-protein] C-acyltransferase (decarboxylating) | CO(2) + 3-Oxotetradecanoyl-[acp] + holo-[acyl-carrier protein] <-> carboxyacetyl-[acyl-carrier protein] + a dodecanoyl-[acp] | intracellular | 2.3.1.179, 2.3.1.180, 2.3.1.41, 2.3.1.85, 2.3.1.86 | USDA257_c08670 or USDA257_c20190 or USDA257_c42180 or USDA257_c42190 or USDA257_c28490 or USDA257_c60880 | -
Dodecanoyl-[acyl-carrier protein]:malonyl-CoA C-acyltransferase(decarboxylating, oxoacyl- and enoyl-reducing) | H(+) + NADH(2-) + trans-Dodec-2-enoyl-[acp] <-> a dodecanoyl-[acp] + NAD(+) | intracellular | 1.3.1.9, 2.3.1.86 | USDA257_c06130 or USDA257_c10550 or USDA257_c60870 | -
Dodecanoyl-[acyl-carrier protein]: malonyl-CoA C-acyltransferase(decarboxylating, oxoacyl- and enoyl-reducing and thioester-hydrolysing) | H(+) + trans-Dodec-2-enoyl-[acp] + NADPH <-> NADP(+) + a dodecanoyl-[acp] | intracellular | 1.3.1.10, 2.3.1.85 | USDA257_c06130 or USDA257_c10550 or USDA257_c60870 | -
Decanoyl-[acyl-carrier protein]:malonyl-CoA C-acyltransferase(decarboxylating, oxoacyl- and enoyl-reducing and thioester-hydrolysing) | H(+) + trans-Dec-2-enoyl-[acp] + NADPH <-> decanoyl-[acyl-carrier protein] + NADP(+) | intracellular | 1.3.1.10, 2.3.1.85 | USDA257_c06130 or USDA257_c10550 or USDA257_c60870 | -
Decanoyl-[acyl-carrier protein]:malonyl-[acyl-carrier-protein] C-acyltransferase (decarboxylating) | CO(2) + 3-Oxododecanoyl-[acp] + holo-[acyl-carrier protein] <-> decanoyl-[acyl-carrier protein] + carboxyacetyl-[acyl-carrier protein] | intracellular | 2.3.1.179, 2.3.1.180, 2.3.1.41, 2.3.1.85, 2.3.1.86 | USDA257_c08670 or USDA257_c20190 or USDA257_c42180 or USDA257_c42190 or USDA257_c28490 or USDA257_c60880 | -
Decanoyl-[acyl-carrier protein]:malonyl-CoA C-acyltransferase(decarboxylating, oxoacyl- and enoyl-reducing) | H(+) + NADH(2-) + trans-Dec-2-enoyl-[acp] <-> decanoyl-[acyl-carrier protein] + NAD(+) | intracellular | 1.3.1.9, 2.3.1.86 | USDA257_c06130 or USDA257_c10550 or USDA257_c60870 | -
Tetradecanoyl-[acyl-carrier protein]:malonyl-CoA C-acyltransferase(decarboxylating, oxoacyl- and enoyl-reducing) | H(+) + NADH(2-) + trans-Tetradec-2-enoyl-[acp] <-> myristoyl-[acyl-carrier protein] + NAD(+) | intracellular | 1.3.1.9, 2.3.1.86 | USDA257_c06130 or USDA257_c10550 or USDA257_c60870 | -
Octanoyl-[acyl-carrier protein]:malonyl-CoA C-acyltransferase(decarboxylating, oxoacyl- and enoyl-reducing) | H(+) + NADH(2-) + trans-Oct-2-enoyl-[acp] <-> NAD(+) + octanoyl-[acyl-carrier protein] | intracellular | 1.3.1.9, 2.3.1.86 | USDA257_c06130 or USDA257_c10550 or USDA257_c60870 | -
Hexanoyl-[acyl-carrier protein]:malonyl-CoA C-acyltransferase(decarboxylating, oxoacyl- and enoyl-reducing) | H(+) + NADH(2-) + trans-Hex-2-enoyl-[acp] <-> Hexanoyl-[acp] + NAD(+) | intracellular | 1.3.1.9, 2.3.1.86 | USDA257_c06130 or USDA257_c10550 or USDA257_c60870 | -
hexanoyl-[acyl-carrier protein]:malonyl-[acyl-carrier-protein] C-acyltransferase (decarboxylating) | CO(2) + 3-Oxooctanoyl-[acp] + holo-[acyl-carrier protein] <-> carboxyacetyl-[acyl-carrier protein] + Hexanoyl-[acp] | intracellular | 2.3.1.179, 2.3.1.180, 2.3.1.41, 2.3.1.85, 2.3.1.86 | USDA257_c08670 or USDA257_c20190 or USDA257_c42180 or USDA257_c42190 or USDA257_c28490 or USDA257_c60880 | -
Hexanoyl-[acyl-carrier protein]:oxoacyl- and enoyl-reducing and thioester-hydrolysing) | H(+) + trans-Hex-2-enoyl-[acp] + NADPH <-> Hexanoyl-[acp] + NADP(+) | intracellular | 1.3.1.10, 2.3.1.85 | USDA257_c06130 or USDA257_c10550 or USDA257_c60870 | -
Octanoyl-[acyl-carrier protein]:malonyl-CoA C-acyltransferase(decarboxylating, oxoacyl- and enoyl-reducing and thioester-hydrolysing) | H(+) + trans-Oct-2-enoyl-[acp] + NADPH <-> NADP(+) + octanoyl-[acyl-carrier protein] | intracellular | 1.3.1.10, 2.3.1.85 | USDA257_c06130 or USDA257_c10550 or USDA257_c60870 | -
Butyryl-[acyl-carrier protein]:malonyl-CoA C-acyltransferase(decarboxylating, oxoacyl- and enoyl-reducing and thioester-hydrolysing) | H(+) + But-2-enoyl-[acyl-carrier protein] + NADPH <-> Butyryl-[acp] + NADP(+) | intracellular | 1.3.1.10 | USDA257_c06130 or USDA257_c10550 or USDA257_c60870 | -
butyryl-[acyl-carrier protein]:malonyl-[acyl-carrier-protein] C-acyltransferase (decarboxylating) | CO(2) + 3-Oxohexanoyl-[acp] + holo-[acyl-carrier protein] <-> carboxyacetyl-[acyl-carrier protein] + Butyryl-[acp] | intracellular | 2.3.1.179, 2.3.1.180, 2.3.1.41, 2.3.1.85, 2.3.1.86 | USDA257_c08670 or USDA257_c20190 or USDA257_c42180 or USDA257_c42190 or USDA257_c28490 or USDA257_c60880 | -
Butyryl-[acyl-carrier protein]:malonyl-CoA C-acyltransferase(decarboxylating, oxoacyl- and enoyl-reducing) | H(+) + NADH(2-) + But-2-enoyl-[acyl-carrier protein] <-> Butyryl-[acp] + NAD(+) | intracellular | 1.3.1.9, 2.3.1.86 | USDA257_c06130 or USDA257_c10550 or USDA257_c60870 | -
Octanoyl-[acyl-carrier protein]:malonyl-[acyl-carrier-protein] C-acyltransferase (decarboxylating) | CO(2) + 3-Oxodecanoyl-[acp] + holo-[acyl-carrier protein] <-> carboxyacetyl-[acyl-carrier protein] + octanoyl-[acyl-carrier protein] | intracellular | 2.3.1.179, 2.3.1.180, 2.3.1.41, 2.3.1.85, 2.3.1.86 | USDA257_c08670 or USDA257_c20190 or USDA257_c42180 or USDA257_c42190 or USDA257_c28490 or USDA257_c60880 | -
Malonyl-CoA:[acyl-carrier-protein] S-malonyltransferase | CoA + carboxyacetyl-[acyl-carrier protein] <-> malonyl-CoA(5-) + holo-[acyl-carrier protein] | intracellular | 2.3.1.0, 2.3.1.39, 2.3.1.85, 2.3.1.86 | USDA257_c08640 | -
Acetyl-CoA:carbon-dioxide ligase (ADP-forming) | H(+) + malonyl-CoA(5-) + ADP + phosphate <-> acetyl-CoA(4-) + ATP + bicarbonate | intracellular | 6.4.1.2 | USDA257_c33570 or USDA257_c33580 or USDA257_c50880 or USDA257_c58920 or USDA257_c17780 or USDA257_c25160 | -
Palmitate:CoA ligase (AMP-forming) | diphosphate(3-) + AMP + palmitoyl-CoA <-> palmitate + CoA + ATP | intracellular | 6.2.1.12, 6.2.1.3 | USDA257_c01130 | -